# Cardiolipin Biosynthesis CL(i-14:0/i-16:0/a-15:0/i-18:0) (SMP0063003, PW063962)

Organism: Homo sapiens
Category: Disease

## Reactions
1. NADH + Dihydroxyacetone phosphate + Hydrogen Ion => NAD + Glycerol 3-phosphate; enzyme: Glycerol-3-phosphate dehydrogenase [NAD(+)], cytoplasmic (GPD1)
2. Isotetradecanoyl-CoA + Glycerol 3-phosphate => Coenzyme A + LPA(i-14:0/0:0); enzyme: Glycerol-3-phosphate acyltransferase 1, mitochondrial (GPAM)
3. LPA(i-14:0/0:0) + Isohexadecanoyl-CoA => Coenzyme A + PA(i-14:0/i-16:0); enzyme: 1-acyl-sn-glycerol-3-phosphate acyltransferase epsilon (AGPAT5)
4. Cytidine triphosphate + PA(i-14:0/i-16:0) => CDP-DG(i-14:0/i-16:0) + Pyrophosphate; enzyme: Phosphatidate cytidylyltransferase 2 (CDS2); EC 2.7.7.41
5. CDP-DG(i-14:0/i-16:0) + Glycerol 3-phosphate => Cytidine monophosphate + PGP(i-14:0/i-16:0); enzyme: CDP-diacylglycerol--glycerol-3-phosphate 3-phosphatidyltransferase, mitochondrial (PGS1); EC 2.7.8.5
6. Water + PGP(i-14:0/i-16:0) => PG(i-14:0/i-16:0) + Phosphate; enzyme: Phosphatidylglycerophosphatase and protein-tyrosine phosphatase 1 (PTPMT1)
7. PG(i-14:0/i-16:0) + CDP-DG(a-15:0/i-18:0) => Cytidine monophosphate + CL(i-14:0/i-16:0/a-15:0/i-18:0); enzyme: Cardiolipin synthase (CRLS1)

## Linked pathways
Glycolysis via Dihydroxyacetone phosphate

## Proteins
Phosphatidate cytidylyltransferase 2 (CDS2, O95674); Cardiolipin synthase (CRLS1, Q9UJA2); CDP-diacylglycerol--glycerol-3-phosphate 3-phosphatidyltransferase, mitochondrial (PGS1, Q32NB8); Glycerol-3-phosphate acyltransferase 1, mitochondrial (GPAM, Q9HCL2); Glycerol-3-phosphate dehydrogenase [NAD(+)], cytoplasmic (GPD1, P21695); Phosphatidylglycerophosphatase and protein-tyrosine phosphatase 1 (PTPMT1, Q8WUK0); 1-acyl-sn-glycerol-3-phosphate acyltransferase epsilon (AGPAT5, Q9NUQ2)

## Metabolites
CDP-DG(a-15:0/i-18:0); CDP-DG(i-14:0/i-16:0); CL(i-14:0/i-16:0/a-15:0/i-18:0); Coenzyme A; Cytidine monophosphate; Cytidine triphosphate; Dihydroxyacetone phosphate; Glycerol 3-phosphate; Hydrogen Ion; Isohexadecanoyl-CoA; Isotetradecanoyl-CoA; LPA(i-14:0/0:0); NAD; NADH; PA(i-14:0/i-16:0); PG(i-14:0/i-16:0); PGP(i-14:0/i-16:0); Phosphate; Pyrophosphate; Water

## Summary
Cardiolipin (CL) is an important component of the inner mitochondrial membrane where it constitutes about 20% of the total lipid composition. It is essential for the optimal function of numerous enzymes that are involved in mitochondrial energy metabolism. (Wikipedia) Cardiolipin biosynthesis occurs mainly in the mitochondria, but there also exists an alternative synthesis route for CDP-diacylglycerol that takes place in the endoplasmic reticulum. This second route may supplement this pathway. All membrane-localized enzymes are coloured dark green in the image. First, dihydroxyacetone phosphate (or glycerone phosphate) from glycolysis is used by the cytosolic enzyme glycerol-3-phosphate dehydrogenase [NAD(+)] to synthesize sn-glycerol 3-phosphate. Second, the mitochondrial outer membrane enzyme glycerol-3-phosphate acyltransferase esterifies an acyl-group to the sn-1 position of sn-glycerol 3-phosphate to form 1-acyl-sn-glycerol 3-phosphate (lysophosphatidic acid or LPA). Third, the enzyme 1-acyl-sn-glycerol-3-phosphate acyltransferase converts LPA into phosphatidic acid (PA or 1,2-diacyl-sn-glycerol 3-phosphate) by esterifying an acyl-group to the sn-2 position of the glycerol backbone. PA is then transferred to the inner mitochondrial membrane to continue cardiolipin synthesis. Fourth, magnesium-dependent phosphatidate cytidylyltransferase catalyzes the conversion of PA into CDP-diacylglycerol. Fifth, CDP-diacylglycerol--glycerol-3-phosphate 3-phosphatidyltransferase synthesizes phosphatidylglycerophosphate (PGP). Sixth, phosphatidylglycerophosphatase and protein-tyrosine phosphatase dephosphorylates PGP to form phosphatidylglycerol (PG). Last, cardiolipin synthase catalyzes the synthesis of cardiolipin by transferring a phosphatidyl group from a second CDP-diacylglycerol to PG. It requires a divalent metal cation cofactor. Newly synthesized cardiolipins undergo remodeling, a process carried out by the enzyme tafazzin. A mutated tafazzin gene disrupts this post-synthetic remodeling and causes Barth syndrome (BTHS), an X-linked human disease (PMID: 16973164). BTHS patients seem to lack acyl specificity and consequently, many potential cardiolipin species can exist (PMID: 16226238).

## References
PMID 16678169, PMID 21173190, PMID 22409430, PMID 18238778, PMID 16460752, PMID 24549054, PMID 7772607, PMID 14702039, PMID 17974005